blankName (QuantitativeBiology/ai-hackathon-humangem): Fatty acid activation (endoplasmic reticular)
Organism: Homo sapiens
55 reactions and 10 genes.

reaction | equation | compartment | EC | gene rule | PMID
MAR02942 | ATP + CoA + lauric acid => AMP + lauroyl-CoA + PPi | endoplasmic reticulum | 6.2.1.3 | ACSL4 or ACSBG1 or ACSL3 or ACSBG2 or SLC27A2 or ACSL1 or ACSL6 or ACSL5 | -
MAR02943 | ATP + CoA + tridecylic acid => AMP + PPi + tridecanoyl-CoA | endoplasmic reticulum | 6.2.1.3 | ACSL4 or ACSBG1 or ACSL3 or ACSBG2 or SLC27A2 or ACSL1 or ACSL6 or ACSL5 | -
MAR02944 | ATP + CoA + myristic acid => AMP + myristoyl-CoA + PPi | endoplasmic reticulum | 6.2.1.3 | ACSL4 or ACSBG1 or ACSL3 or ACSBG2 or SLC27A2 or ACSL1 or ACSL6 or ACSL5 | -
MAR02945 | ATP + CoA + physeteric acid => 5-tetradecenoyl-CoA + AMP + PPi | endoplasmic reticulum | 6.2.1.3 | ACSL4 or ACSBG1 or ACSL3 or ACSBG2 or SLC27A2 or ACSL1 or ACSL6 or ACSL5 | -
MAR02946 | (9E)-tetradecenoic acid + ATP + CoA => (9E)-tetradecenoyl-CoA + AMP + PPi | endoplasmic reticulum | 6.2.1.3 | ACSL4 or ACSBG1 or ACSL3 or ACSBG2 or SLC27A2 or ACSL1 or ACSL6 or ACSL5 | -
MAR02947 | (7Z)-tetradecenoic acid + ATP + CoA => (7Z)-tetradecenoyl-CoA + AMP + PPi | endoplasmic reticulum | 6.2.1.3 | ACSL4 or ACSBG1 or ACSL3 or ACSBG2 or SLC27A2 or ACSL1 or ACSL6 or ACSL5 | -
MAR02948 | ATP + CoA + pentadecylic acid => AMP + pentadecanoyl-CoA + PPi | endoplasmic reticulum | 6.2.1.3 | ACSL4 or ACSBG1 or ACSL3 or ACSBG2 or SLC27A2 or ACSL1 or ACSL6 or ACSL5 | -
Palmitate:CoA ligase (AMP-forming) | ATP + CoA + palmitate => AMP + palmitoyl-CoA + PPi | endoplasmic reticulum | 6.2.1.3 | ACSL4 or ACSBG1 or ACSL3 or ACSBG2 or SLC27A2 or ACSL1 or ACSL6 or ACSL5 | 8584017, 10548543, 17379924, 17681178, 10548543
MAR02951 | 7-palmitoleic acid + ATP + CoA => 7-hexadecenoyl-CoA + AMP + PPi | endoplasmic reticulum | 6.2.1.3 | ACSL4 or ACSBG1 or ACSL3 or ACSBG2 or SLC27A2 or ACSL1 or ACSL6 or ACSL5 | -
MAR02952 | ATP + CoA + palmitolate => AMP + palmitoleoyl-CoA + PPi | endoplasmic reticulum | 6.2.1.3 | ACSL4 or ACSBG1 or ACSL3 or ACSBG2 or SLC27A2 or ACSL1 or ACSL6 or ACSL5 | 8584017, 9784915, 10479480
MAR02954 | ATP + CoA + margaric acid => AMP + heptadecanoyl-CoA + PPi | endoplasmic reticulum | 6.2.1.3 | ACSL4 or ACSBG1 or ACSL3 or ACSBG2 or SLC27A2 or ACSL1 or ACSL6 or ACSL5 | -
MAR02955 | (10Z)-heptadecenoic acid + ATP + CoA => (10Z)-heptadecenoyl-CoA + AMP + PPi | endoplasmic reticulum | 6.2.1.3 | ACSL4 or ACSBG1 or ACSL3 or ACSBG2 or SLC27A2 or ACSL1 or ACSL6 or ACSL5 | -
MAR02956 | 9-heptadecylenic acid + ATP + CoA => 9-heptadecenoyl-CoA + AMP + PPi | endoplasmic reticulum | 6.2.1.3 | ACSL4 or ACSBG1 or ACSL3 or ACSBG2 or SLC27A2 or ACSL1 or ACSL6 or ACSL5 | -
MAR02957 | ATP + CoA + stearate => AMP + PPi + stearoyl-CoA | endoplasmic reticulum | 6.2.1.3 | ACSL4 or ACSBG1 or ACOT2 or ACSL3 or ACSBG2 or SLC27A2 or ACSL1 or ACSL6 or ACOT4 or ACSL5 | 8584017
MAR02959 | ATP + CoA + oleate => AMP + oleoyl-CoA + PPi | endoplasmic reticulum | 6.2.1.3 | ACSL4 or ACSBG1 or ACSL3 or ACSBG2 or SLC27A2 or ACSL1 or ACSL6 or ACSL5 | 8584017
MAR02961 | ATP + CoA + elaidate => (9E)-octadecenoyl-CoA + AMP + PPi | endoplasmic reticulum | 6.2.1.3 | ACSL4 or ACSBG1 or ACSL3 or ACSBG2 or SLC27A2 or ACSL1 or ACSL6 or ACSL5 | -
MAR02962 | (13Z)-octadecenoic acid + ATP + CoA => (13Z)-octadecenoyl-CoA + AMP + PPi | endoplasmic reticulum | 6.2.1.3 | ACSL4 or ACSBG1 or ACSL3 or ACSBG2 or SLC27A2 or ACSL1 or ACSL6 or ACSL5 | -
MAR02963 | ATP + cis-vaccenic acid + CoA => AMP + cis-vaccenoyl-CoA + PPi | endoplasmic reticulum | 6.2.1.3 | ACSL4 or ACSBG1 or ACSL3 or ACSBG2 or SLC27A2 or ACSL1 or ACSL6 or ACSL5 | -
MAR02964 | (6Z,9Z)-octadecadienoic acid + ATP + CoA => (6Z,9Z)-octadecadienoyl-CoA + AMP + PPi | endoplasmic reticulum | 6.2.1.3 | ACSL4 or ACSBG1 or ACSL3 or ACSBG2 or SLC27A2 or ACSL1 or ACSL6 or ACSL5 | -
MAR02965 | ATP + CoA + nonadecylic acid => AMP + nonadecanoyl-CoA + PPi | endoplasmic reticulum | 6.2.1.3 | ACSL4 or ACSBG1 or ACSL3 or ACSBG2 or SLC27A2 or ACSL1 or ACSL6 or ACSL5 | -
MAR02966 | ATP + CoA + eicosanoate => AMP + eicosanoyl-CoA + PPi | endoplasmic reticulum | 6.2.1.3 | ACSL4 or ACSBG1 or ACSL3 or ACSBG2 or SLC27A2 or ACSL1 or ACSL6 or ACSL5 | -
MAR02967 | ATP + cis-gondoic acid + CoA => (11Z)-eicosenoyl-CoA + AMP + PPi | endoplasmic reticulum | 6.2.1.3 | ACSL4 or ACSBG1 or ACSL3 or ACSBG2 or SLC27A2 or ACSL1 or ACSL6 or ACSL5 | -
MAR02968 | (13Z)-eicosenoic acid + ATP + CoA => (13Z)-eicosenoyl-CoA + AMP + PPi | endoplasmic reticulum | 6.2.1.3 | ACSL4 or ACSBG1 or ACSL3 or ACSBG2 or SLC27A2 or ACSL1 or ACSL6 or ACSL5 | -
MAR02969 | 9-eicosenoic acid + ATP + CoA => 9-eicosenoyl-CoA + AMP + PPi | endoplasmic reticulum | 6.2.1.3 | ACSL4 or ACSBG1 or ACSL3 or ACSBG2 or SLC27A2 or ACSL1 or ACSL6 or ACSL5 | -
MAR02970 | 8,11-eicosadienoic acid + ATP + CoA => (8Z,11Z)-eicosadienoyl-CoA + AMP + PPi | endoplasmic reticulum | 6.2.1.3 | ACSL4 or ACSBG1 or ACSL3 or ACSBG2 or SLC27A2 or ACSL1 or ACSL6 or ACSL5 | -
MAR02971 | ATP + CoA + mead acid => (5Z,8Z,11Z)-eicosatrienoyl-CoA + AMP + PPi | endoplasmic reticulum | 6.2.1.3 | ACSL4 or ACSBG1 or ACSL3 or ACSBG2 or SLC27A2 or ACSL1 or ACSL6 or ACSL5 | -
MAR02972 | ATP + CoA + heneicosanoic acid => AMP + heneicosanoyl-CoA + PPi | endoplasmic reticulum | 6.2.1.3 | ACSL4 or ACSBG1 or ACSL3 or ACSBG2 or SLC27A2 or ACSL1 or ACSL6 or ACSL5 | -
MAR02973 | ATP + behenic acid + CoA => AMP + docosanoyl-CoA + PPi | endoplasmic reticulum | 6.2.1.3 | ACSL4 or ACSBG1 or ACSL3 or ACSBG2 or SLC27A2 or ACSL1 or ACSL6 or ACSL5 | -
MAR02974 | ATP + cis-erucic acid + CoA => (13Z)-docosenoyl-CoA + AMP + PPi | endoplasmic reticulum | 6.2.1.3 | ACSL4 or ACSBG1 or ACSL3 or ACSBG2 or SLC27A2 or ACSL1 or ACSL6 or ACSL5 | -
MAR02975 | ATP + cis-cetoleic acid + CoA => (11Z)-docosenoyl-CoA + AMP + PPi | endoplasmic reticulum | 6.2.1.3 | ACSL4 or ACSBG1 or ACSL3 or ACSBG2 or SLC27A2 or ACSL1 or ACSL6 or ACSL5 | -
MAR02976 | ATP + CoA + tricosanoic acid => AMP + PPi + tricosanoyl-CoA | endoplasmic reticulum | 6.2.1.3 | ACSL4 or ACSBG1 or ACSL3 or ACSBG2 or SLC27A2 or ACSL1 or ACSL6 or ACSL5 | -
MAR02977 | ATP + CoA + lignocerate => AMP + PPi + tetracosanoyl-CoA | endoplasmic reticulum | 6.2.1.3 | ACSL4 or ACSBG1 or ACSL3 or ACSBG2 or SLC27A2 or ACSL1 or ACSL6 or ACSL5 | -
MAR02978 | ATP + CoA + nervonic acid => (15Z)-tetracosenoyl-CoA + AMP + PPi | endoplasmic reticulum | 6.2.1.3 | ACSL4 or ACSBG1 or ACSL3 or ACSBG2 or SLC27A2 or ACSL1 or ACSL6 or ACSL5 | -
MAR02979 | ATP + cerotic acid + CoA => AMP + hexacosanoyl-CoA + PPi | endoplasmic reticulum | 6.2.1.3 | ACSL4 or ACSBG1 or ACSL3 or ACSBG2 or SLC27A2 or ACSL1 or ACSL6 or ACSL5 | -
MAR02980 | ATP + CoA + ximenic acid => AMP + hexacosenoyl-CoA + PPi | endoplasmic reticulum | 6.2.1.3 | ACSL4 or ACSBG1 or ACSL3 or ACSBG2 or SLC27A2 or ACSL1 or ACSL6 or ACSL5 | -
MAR02981 | ATP + CoA + linolenate => AMP + linolenoyl-CoA + PPi | endoplasmic reticulum | 6.2.1.3 | ACSL4 or ACSBG1 or ACSL3 or ACSBG2 or SLC27A2 or ACSL1 or ACSL6 or ACSL5 | -
MAR02982 | ATP + CoA + stearidonic acid => (6Z,9Z,12Z,15Z)-octadecatetraenoyl-CoA + AMP + PPi | endoplasmic reticulum | 6.2.1.3 | ACSL4 or ACSBG1 or ACSL3 or ACSBG2 or SLC27A2 or ACSL1 or ACSL6 or ACSL5 | -
MAR02983 | ATP + CoA + omega-3-arachidonic acid => (8Z,11Z,14Z,17Z)-eicosatetraenoyl-CoA + AMP + PPi | endoplasmic reticulum | 6.2.1.3 | ACSL4 or ACSBG1 or ACSL3 or ACSBG2 or SLC27A2 or ACSL1 or ACSL6 or ACSL5 | -
MAR02984 | ATP + CoA + EPA => (5Z,8Z,11Z,14Z,17Z)-eicosapentaenoyl-CoA + AMP + PPi | endoplasmic reticulum | 6.2.1.3 | ACSL4 or ACSBG1 or ACSL3 or ACSBG2 or SLC27A2 or ACSL1 or ACSL6 or ACSL5 | 10479480, 9784915, 10479480, 9784915
MAR02985 | ATP + CoA + DPA => (7Z,10Z,13Z,16Z,19Z)-docosapentaenoyl-CoA + AMP + PPi | endoplasmic reticulum | 6.2.1.3 | ACSL4 or ACSBG1 or ACSL3 or ACSBG2 or SLC27A2 or ACSL1 or ACSL6 or ACSL5 | -
MAR02986 | (9Z,12Z,15Z,18Z,21Z)-TPA + ATP + CoA => (9Z,12Z,15Z,18Z,21Z)-tetracosapentaenoyl-CoA + AMP + PPi | endoplasmic reticulum | 6.2.1.3 | ACSL4 or ACSBG1 or ACSL3 or ACSBG2 or SLC27A2 or ACSL1 or ACSL6 or ACSL5 | -
MAR02987 | (6Z,9Z,12Z,15Z,18Z,21Z)-THA + ATP + CoA => (6Z,9Z,12Z,15Z,18Z,21Z)-tetracosahexaenoyl-CoA + AMP + PPi | endoplasmic reticulum | 6.2.1.3 | ACSL4 or ACSBG1 or ACSL3 or ACSBG2 or SLC27A2 or ACSL1 or ACSL6 or ACSL5 | 9784915, 9784915
MAR02988 | ATP + CoA + DHA => (4Z,7Z,10Z,13Z,16Z,19Z)-docosahexaenoyl-CoA + AMP + PPi | endoplasmic reticulum | 6.2.1.3 | ACSL4 or ACSBG1 or ACSL3 or ACSBG2 or SLC27A2 or ACSL1 or ACSL6 or ACSL5 | -
MAR02989 | (11Z,14Z,17Z)-eicosatrienoic acid + ATP + CoA => (11Z,14Z,17Z)-eicosatrienoyl-CoA + AMP + PPi | endoplasmic reticulum | 6.2.1.3 | ACSL4 or ACSBG1 or ACSL3 or ACSBG2 or SLC27A2 or ACSL1 or ACSL6 or ACSL5 | -
MAR02990 | 13,16,19-docosatrienoic acid + ATP + CoA => 13,16,19-docosatrienoyl-CoA + AMP + PPi | endoplasmic reticulum | 6.2.1.3 | ACSL4 or ACSBG1 or ACSL3 or ACSBG2 or SLC27A2 or ACSL1 or ACSL6 or ACSL5 | -
MAR02991 | ATP + CoA + linoleate => AMP + linoleoyl-CoA + PPi | endoplasmic reticulum | 6.2.1.3 | ACSL4 or ACSBG1 or ACSL3 or ACSBG2 or SLC27A2 or ACSL1 or ACSL6 or ACSL5 | 8584017
MAR02992 | ATP + CoA + gamma-linolenate => AMP + gamma-linolenoyl-CoA + PPi | endoplasmic reticulum | 6.2.1.3 | ACSL4 or ACSBG1 or ACSL3 or ACSBG2 or SLC27A2 or ACSL1 or ACSL6 or ACSL5 | 8584017
MAR02994 | ATP + CoA + dihomo-gamma-linolenate => AMP + dihomo-gamma-linolenoyl-CoA + PPi | endoplasmic reticulum | 6.2.1.3 | ACSL4 or ACSBG1 or ACSL3 or ACSBG2 or SLC27A2 or ACSL1 or ACSL6 or ACSL5 | -
Arachidonate:CoA ligase (AMP-forming) | arachidonate + ATP + CoA => AMP + arachidonyl-CoA + PPi | endoplasmic reticulum | 6.2.1.3 | ACSL4 or ACSBG1 or ACSL3 or ACSBG2 or SLC27A2 or ACSL1 or ACSL6 or ACSL5 | 8584017, 12525535, 11889465
MAR02998 | adrenic acid + ATP + CoA => (7Z,10Z,13Z,16Z)-docosatetraenoyl-CoA + AMP + PPi | endoplasmic reticulum | 6.2.1.3 | ACSL4 or ACSBG1 or ACSL3 or ACSBG2 or SLC27A2 or ACSL1 or ACSL6 or ACSL5 | -
MAR02999 | (9Z,12Z,15Z,18Z)-TTA + ATP + CoA => (9Z,12Z,15Z,18Z)-tetracosatetraenoyl-CoA + AMP + PPi | endoplasmic reticulum | 6.2.1.3 | ACSL4 or ACSBG1 or ACSL3 or ACSBG2 or SLC27A2 or ACSL1 or ACSL6 or ACSL5 | -
MAR03000 | (6Z,9Z,12Z,15Z,18Z)-TPA + ATP + CoA => (6Z,9Z,12Z,15Z,18Z)-tetracosapentaenoyl-CoA + AMP + PPi | endoplasmic reticulum | 6.2.1.3 | ACSL4 or ACSBG1 or ACSL3 or ACSBG2 or SLC27A2 or ACSL1 or ACSL6 or ACSL5 | 10479480, 9784915, 10479480, 9784915
MAR03001 | (4Z,7Z,10Z,13Z,16Z)-DPA + ATP + CoA => (4Z,7Z,10Z,13Z,16Z)-docosapentaenoyl-CoA + AMP + PPi | endoplasmic reticulum | 6.2.1.3 | ACSL4 or ACSBG1 or ACSL3 or ACSBG2 or SLC27A2 or ACSL1 or ACSL6 or ACSL5 | -
MAR03002 | (11Z,14Z)-eicosadienoic acid + ATP + CoA => (11Z,14Z)-eicosadienoyl-CoA + AMP + PPi | endoplasmic reticulum | 6.2.1.3 | ACSL4 or ACSBG1 or ACSL3 or ACSBG2 or SLC27A2 or ACSL1 or ACSL6 or ACSL5 | -
MAR03003 | (13Z,16Z)-docosadienoic acid + ATP + CoA => (13Z,16Z)-docosadienoyl-CoA + AMP + PPi | endoplasmic reticulum | 6.2.1.3 | ACSL4 or ACSBG1 or ACSL3 or ACSBG2 or SLC27A2 or ACSL1 or ACSL6 or ACSL5 | -

Genes: ACSL4, ACSBG1, ACSL3, ACSBG2, SLC27A2, ACSL1, ACSL6, ACSL5, ACOT2, ACOT4